Ubiquinone and other terpenoid-quinone biosynthesis in Corynebacterium jeikeium
Subsystem of 38289.55 (emmamglass/Bacterial_Pathogens_GENRE_Database), a genome-scale metabolic model of Corynebacterium jeikeium. It holds 19 reactions and 18 genes.
The model file names no subsystems; reactions are grouped by the subsystem or pathway that their identifiers have in BiGG, VMH, KEGG or MetaCyc, so a group may be only a fragment of its pathway.
Identifiers like coa:DR71_1395 are KEGG genes, often of other species, which seem to stand in for this genome's matching genes.

reaction | equation | compartment | EC | gene rule | PMID
(1R,6R)-6-hydroxy-2-succinylcyclohexa-2,4-diene-1-carboxylate hydrolyase (2-succinylbenzoate-forming) | SHCHC => Succinylbenzoate + H2O | cytosol | 4.2.1.113 | coa:DR71_1395 | -
O-Succinylbenzoate:CoA ligase (AMP-forming) | Succinylbenzoate + ATP + CoA => Succinylbenzoyl-CoA + PPi + AMP + H+ | cytosol | 6.2.1.26 | coa:DR71_1383 | -
Naphthoate Synthase | H+ + Succinylbenzoyl-CoA <=> 1,4-Dihydroxy-2-naphthoyl-CoA + H2O | cytosol | 4.1.3.36 | coa:DR71_1394 | -
1,4-dihydroxy-2-naphthoyl-CoA hydrolase | H2O + 1,4-Dihydroxy-2-naphthoyl-CoA => CoA + H+ + 1-4-Dihydroxy-2-naphthoate | cytosol | 3.1.2.28 | coa:DR71_98 | -
rxn04673 | 1-4-Dihydroxy-2-naphthoate + Phytyl diphosphate => Demethylphylloquinone + CO2 + PPi + 2 H+ | cytosol | 2.5.1.- | coa:DR71_1382 | -
rxn04674 | S-Adenosyl-L-methionine + Demethylphylloquinone => Vitamin K1 + S-Adenosyl-homocysteine + H+ | cytosol | 2.1.1.163 | coa:DR71_1399 or nno:NONO_c69710 | -
R05614 | 2-Octaprenyl-3-methyl-5-hydroxy-6-methoxy-1,4-benzoquinone + S-Adenosyl-L-methionine <=> Ubiquinone-8 + S-Adenosyl-homocysteine + 3 H+ | cytosol | 2.1.1.64 | sphr:BSY17_188 or psy:PCNPT3_03325 or ccn:H924_05950 | -
S-Adenosyl-L-Methionine:3-(All-Trans-Octaprenyl)Benzene-1,2-Diol 2-O-Methyltransferase | 2-Octaprenyl-6-hydroxyphenol + S-Adenosyl-L-methionine <=> 2-Octaprenyl-6-methoxyphenol + S-Adenosyl-homocysteine + H+ | cytosol | 2.1.1.222 | sphr:BSY17_188 or psy:PCNPT3_03325 or ccn:H924_05950 | -
S-Adenosyl-L-Methionine:3-Polyprenylcatechol 1-O-Methyltransferase; | 3-Polyprenylcatechol + S-Adenosyl-L-methionine <=> 2-Polyprenyl-6-methoxyphenol + S-Adenosyl-homocysteine + H+ | cytosol | 2.1.1.-, 2.1.1.222 | sphr:BSY17_188 or psy:PCNPT3_03325 or ccn:H924_05950 | -
R08781 | 2-Polyprenyl-3-methyl-5-hydroxy-6-methoxy-1,4-benzoquinone + S-Adenosyl-L-methionine <=> S-Adenosyl-homocysteine + Q | cytosol | 2.1.1.114, 2.1.1.64 | sphr:BSY17_188 or psy:PCNPT3_03325 or ccn:H924_05950 | -
R08774 | 2-Polyprenyl-6-methoxy-1,4-benzoquinone + S-Adenosyl-L-methionine <=> 2-Polyprenyl-3-methyl-6-methoxy-1,4-benzoquinone + S-Adenosyl-homocysteine + H+ | cytosol | 2.1.1.201 | coa:DR71_1399 or nno:NONO_c69710 | -
S-Adenosyl-L-Methione:Demethylmenaquinone Methyltransferase | S-Adenosyl-L-methionine + 2dmmq7 <=> mql7 + S-Adenosyl-homocysteine + H+ | cytosol | 2.1.1.163 | coa:DR71_1399 or nno:NONO_c69710 | -
S-adenosyl-L-methione:demethylmenaquinol methyltransferase | Demethylmenaquinol + S-Adenosyl-L-methionine <=> Menaquinol + S-Adenosyl-homocysteine + H+ | cytosol | 2.1.1.163 | coa:DR71_1399 or nno:NONO_c69710 | -
Nadh:Menaquinone Oxidoreductase | NADH + H+ + mql7 <=> NAD + Menaquinol | cytosol | 1.6.5.2 | barb:AOA66_0603 or emg:BBD33_11400 | -
Nadh:Phylloquinone Oxidoreductase | Vitamin K1 + AH2 <=> Phytonadiol + A | cytosol | 1.6.5.2 | barb:AOA66_0603 or emg:BBD33_11400 | -
Menf | Chorismate <=> Isochorismate | cytosol | 5.4.4.2, 5.4.99.6 | coa:DR71_1931 | -
Sephchc Synthase | 2-Oxoglutarate + H+ + Isochorismate => 2-Succinyl-5-enolpyruvyl-6-hydroxy-3-cyclohexene-1-carboxylate + CO2 | cytosol | 2.2.1.9 | coa:DR71_1396 | -
Tyrosine Transaminase | L-Tyrosine + 2-Oxoglutarate <=> p-hydroxyphenylpyruvate + L-Glutamate | cytosol | 2.6.1.1, 2.6.1.5, 2.6.1.57 | pdl:Pyrde_0918 or coa:DR71_370 or coa:DR71_1190 or coa:DR71_240 | -
rxn03397_c | 2-Octaprenyl-6-methoxy-1,4-benzoquinone + S-Adenosyl-L-methionine => 2-Octaprenyl-3-methyl-6-methoxy-1,4-benzoquinone + S-Adenosyl-homocysteine + H+ | cytosol | 2.1.1.201 | coa:DR71_1399 or nno:NONO_c69710 | -